# Biosynthesis of amino acids - Polymorphum gilvum
KEGG pathway pgv01230
Organism: Polymorphum gilvum (Prokaryotes > Bacteria > Alphaproteobacteria > Polymorphum)
Genes are placed on KEGG's reference pathway by orthology. The organism may not use every step.
Class: Pathway map

## Valine/isoleucine biosynthesis, pyruvate => valine / 2-oxobutanoate => isoleucine (module M00019, complete in this genome)
1) Pyruvate => (S)-2-Acetolactate. (S)-2-Acetolactate + CO2 <=> 2 Pyruvate (R00226, EC 2.2.1.6). Catalysed by acetolactate synthase I/II/III large subunit: SL003B_0544, SL003B_1051, SL003B_1405, SL003B_2526, SL003B_3119, ilvB (SL003B_3165), ilvG (SL003B_3501), alsS (SL003B_4169); acetolactate synthase I/III small subunit: ilvH (SL003B_1404).
2) (S)-2-Acetolactate <=> 3-Hydroxy-3-methyl-2-oxobutanoic acid (R05071, EC 1.1.1.86). Catalysed by ketol-acid reductoisomerase: SL003B_1397.
3) 3-Hydroxy-3-methyl-2-oxobutanoic acid => (R)-2,3-Dihydroxy-3-methylbutanoate. (R)-2,3-Dihydroxy-3-methylbutanoate + NADP+ <=> 3-Hydroxy-3-methyl-2-oxobutanoic acid + NADPH + H+ (R04440, EC 1.1.1.86). Catalysed by ketol-acid reductoisomerase: SL003B_1397.
- Alternative to steps 2-3: (S)-2-Acetolactate => (R)-2,3-Dihydroxy-3-methylbutanoate. (R)-2,3-Dihydroxy-3-methylbutanoate + NADP+ <=> (S)-2-Acetolactate + NADPH + H+ (R04439, EC 1.1.1.86). Catalysed by ketol-acid reductoisomerase: SL003B_1397.
4) (R)-2,3-Dihydroxy-3-methylbutanoate => 3-Methyl-2-oxobutanoic acid. (R)-2,3-Dihydroxy-3-methylbutanoate <=> 3-Methyl-2-oxobutanoic acid + H2O (R04441, EC 4.2.1.9). Catalysed by dihydroxy-acid dehydratase: SL003B_2669, SL003B_3167.
5) 3-Methyl-2-oxobutanoic acid <=> L-Valine. L-Valine + 2-Oxoglutarate <=> 3-Methyl-2-oxobutanoic acid + L-Glutamate (R01214, EC 2.6.1.42). Catalysed by branched-chain amino acid aminotransferase: SL003B_1205, ilvE (SL003B_2765), SL003B_2978.
6) New starting compound: 2-Oxobutanoate => (S)-2-Aceto-2-hydroxybutanoate. Pyruvate + 2-Oxobutanoate <=> (S)-2-Aceto-2-hydroxybutanoate + CO2 (R08648, EC 2.2.1.6). Catalysed by acetolactate synthase I/II/III large subunit: SL003B_0544, SL003B_1051, SL003B_1405, SL003B_2526, SL003B_3119, ilvB, ilvG, alsS; acetolactate synthase I/III small subunit: ilvH.
7) (S)-2-Aceto-2-hydroxybutanoate <=> (R)-3-Hydroxy-3-methyl-2-oxopentanoate (R05069, EC 1.1.1.86). Catalysed by ketol-acid reductoisomerase: SL003B_1397.
8) (R)-3-Hydroxy-3-methyl-2-oxopentanoate => (R)-2,3-Dihydroxy-3-methylpentanoate. (R)-2,3-Dihydroxy-3-methylpentanoate + NADP+ <=> (R)-3-Hydroxy-3-methyl-2-oxopentanoate + NADPH + H+ (R05068, EC 1.1.1.86). Catalysed by ketol-acid reductoisomerase: SL003B_1397.
9) (R)-2,3-Dihydroxy-3-methylpentanoate => (S)-3-Methyl-2-oxopentanoic acid. (R)-2,3-Dihydroxy-3-methylpentanoate <=> (S)-3-Methyl-2-oxopentanoic acid + H2O (R05070, EC 4.2.1.9). Catalysed by dihydroxy-acid dehydratase: SL003B_2669, SL003B_3167.
10) (S)-3-Methyl-2-oxopentanoic acid <=> L-Isoleucine. L-Isoleucine + 2-Oxoglutarate <=> (S)-3-Methyl-2-oxopentanoic acid + L-Glutamate (R02199, EC 2.6.1.42). Catalysed by branched-chain amino acid aminotransferase: SL003B_1205, ilvE, SL003B_2978.

## Lysine biosynthesis, succinyl-DAP pathway, aspartate => lysine (module M00016, complete in this genome)
1) L-Aspartate => 4-Phospho-L-aspartate. ATP + L-Aspartate <=> ADP + 4-Phospho-L-aspartate (R00480, EC 2.7.2.4). Catalysed by aspartate kinase: SL003B_0473.
2) 4-Phospho-L-aspartate => L-Aspartate 4-semialdehyde. L-Aspartate 4-semialdehyde + Orthophosphate + NADP+ <=> 4-Phospho-L-aspartate + NADPH + H+ (R02291, EC 1.2.1.11). Catalysed by aspartate-semialdehyde dehydrogenase: asd (SL003B_0363).
3) L-Aspartate 4-semialdehyde => (2S,4S)-4-Hydroxy-2,3,4,5-tetrahydrodipicolinate. L-Aspartate 4-semialdehyde + Pyruvate <=> (2S,4S)-4-Hydroxy-2,3,4,5-tetrahydrodipicolinate + H2O (R10147, EC 4.3.3.7). Catalysed by 4-hydroxy-tetrahydrodipicolinate synthase: SL003B_1864, SL003B_1888, SL003B_2342, dapA (SL003B_3157).
4) (2S,4S)-4-Hydroxy-2,3,4,5-tetrahydrodipicolinate => 2,3,4,5-Tetrahydrodipicolinate. 2,3,4,5-Tetrahydrodipicolinate + NAD+ + H2O <=> (2S,4S)-4-Hydroxy-2,3,4,5-tetrahydrodipicolinate + NADH + H+ (R04198, EC 1.17.1.8). Catalysed by 4-hydroxy-tetrahydrodipicolinate reductase: dapB (SL003B_3156), SL003B_4297. Alternatively: 2,3,4,5-Tetrahydrodipicolinate + NADP+ + H2O <=> (2S,4S)-4-Hydroxy-2,3,4,5-tetrahydrodipicolinate + NADPH + H+ (R04199, EC 1.17.1.8). Catalysed by 4-hydroxy-tetrahydrodipicolinate reductase: dapB, SL003B_4297.
5) 2,3,4,5-Tetrahydrodipicolinate => N-Succinyl-2-L-amino-6-oxoheptanedioate. Succinyl-CoA + 2,3,4,5-Tetrahydrodipicolinate + H2O <=> CoA + N-Succinyl-2-L-amino-6-oxoheptanedioate (R04365, EC 2.3.1.117). Catalysed by 2,3,4,5-tetrahydropyridine-2,6-dicarboxylate N-succinyltransferase: dapD (SL003B_3644).
6) N-Succinyl-2-L-amino-6-oxoheptanedioate => N-Succinyl-LL-2,6-diaminoheptanedioate. N-Succinyl-LL-2,6-diaminoheptanedioate + 2-Oxoglutarate <=> N-Succinyl-2-L-amino-6-oxoheptanedioate + L-Glutamate (R04475, EC 2.6.1.17). Catalysed by acetylornithine/N-succinyldiaminopimelate aminotransferase: argD (SL003B_3273); N-succinyldiaminopimelate aminotransferase: SL003B_2995.
7) N-Succinyl-LL-2,6-diaminoheptanedioate => LL-2,6-Diaminoheptanedioate. N-Succinyl-LL-2,6-diaminoheptanedioate + H2O <=> Succinate + LL-2,6-Diaminoheptanedioate (R02734, EC 3.5.1.18). Catalysed by succinyl-diaminopimelate desuccinylase: SL003B_2881, dapE (SL003B_3646).
8) LL-2,6-Diaminoheptanedioate <=> meso-2,6-Diaminoheptanedioate (R02735, EC 5.1.1.7). Catalysed by diaminopimelate epimerase: SL003B_0158.
9) meso-2,6-Diaminoheptanedioate => L-Lysine. meso-2,6-Diaminoheptanedioate <=> L-Lysine + CO2 (R00451, EC 4.1.1.20). Catalysed by diaminopimelate decarboxylase: SL003B_0125.

## Histidine biosynthesis, PRPP => histidine (module M00026, complete in this genome)
1) 5-Phospho-alpha-D-ribose 1-diphosphate => 1-(5-Phospho-D-ribosyl)-ATP. 1-(5-Phospho-D-ribosyl)-ATP + Diphosphate <=> ATP + 5-Phospho-alpha-D-ribose 1-diphosphate (R01071, EC 2.4.2.17). Catalysed by ATP phosphoribosyltransferase: hisG (SL003B_3468); ATP phosphoribosyltransferase regulatory subunit: hisZ (SL003B_3467).
2) 1-(5-Phospho-D-ribosyl)-ATP => Phosphoribosyl-AMP. 1-(5-Phospho-D-ribosyl)-ATP + H2O <=> Phosphoribosyl-AMP + Diphosphate (R04035, EC 3.6.1.31). Catalysed by phosphoribosyl-ATP pyrophosphohydrolase: hisE (SL003B_0014).
3) Phosphoribosyl-AMP => 5-(5-Phospho-D-ribosylaminoformimino)-1-(5-phosphoribosyl)-imidazole-4-carboxamide. Phosphoribosyl-AMP + H2O <=> 5-(5-Phospho-D-ribosylaminoformimino)-1-(5-phosphoribosyl)-imidazole-4-carboxamide (R04037, EC 3.5.4.19). Catalysed by phosphoribosyl-AMP cyclohydrolase: SL003B_1639.
4) 5-(5-Phospho-D-ribosylaminoformimino)-1-(5-phosphoribosyl)-imidazole-4-carboxamide <=> N-(5'-Phospho-D-1'-ribulosylformimino)-5-amino-1-(5''-phospho-D-ribosyl)-4-imidazolecarboxamide (R04640, EC 5.3.1.16). Catalysed by phosphoribosylformimino-5-aminoimidazole carboxamide ribotide isomerase: hisA (SL003B_0012).
5) N-(5'-Phospho-D-1'-ribulosylformimino)-5-amino-1-(5''-phospho-D-ribosyl)-4-imidazolecarboxamide => D-erythro-1-(Imidazol-4-yl)glycerol 3-phosphate. N-(5'-Phospho-D-1'-ribulosylformimino)-5-amino-1-(5''-phospho-D-ribosyl)-4-imidazolecarboxamide + L-Glutamine <=> D-erythro-1-(Imidazol-4-yl)glycerol 3-phosphate + 1-(5'-Phosphoribosyl)-5-amino-4-imidazolecarboxamide + L-Glutamate (R04558, EC 4.3.2.10). Catalysed by imidazole glycerol-phosphate synthase subunit HisF: hisF (SL003B_0013); imidazole glycerol-phosphate synthase subunit HisH: hisH (SL003B_0010).
6) D-erythro-1-(Imidazol-4-yl)glycerol 3-phosphate => 3-(Imidazol-4-yl)-2-oxopropyl phosphate. D-erythro-1-(Imidazol-4-yl)glycerol 3-phosphate <=> 3-(Imidazol-4-yl)-2-oxopropyl phosphate + H2O (R03457, EC 4.2.1.19). Catalysed by imidazoleglycerol-phosphate dehydratase: SL003B_0008.
7) 3-(Imidazol-4-yl)-2-oxopropyl phosphate => L-Histidinol phosphate. L-Histidinol phosphate + 2-Oxoglutarate <=> 3-(Imidazol-4-yl)-2-oxopropyl phosphate + L-Glutamate (R03243, EC 2.6.1.9). Catalysed by histidinol-phosphate aminotransferase: SL003B_0213.
8) L-Histidinol phosphate => L-Histidinol. L-Histidinol phosphate + H2O <=> L-Histidinol + Orthophosphate (R03013, EC 3.1.3.15). Catalysed by histidinol-phosphatase: SL003B_0857.
9) L-Histidinol => L-Histidinal. L-Histidinol + NAD+ <=> L-Histidinal + NADH + H+ (R03012, EC 1.1.1.23). Catalysed by histidinol dehydrogenase: hisD (SL003B_3104).
10) L-Histidinal => L-Histidine. L-Histidinal + H2O + NAD+ <=> L-Histidine + NADH + H+ (R01163, EC 1.1.1.23). Catalysed by histidinol dehydrogenase: hisD.

## Shikimate pathway, phosphoenolpyruvate + erythrose-4P => chorismate (module M00022, complete in this genome)
1) Phosphoenolpyruvate + D-Erythrose 4-phosphate => 2-Dehydro-3-deoxy-D-arabino-heptonate 7-phosphate. Phosphoenolpyruvate + D-Erythrose 4-phosphate + H2O <=> 2-Dehydro-3-deoxy-D-arabino-heptonate 7-phosphate + Orthophosphate (R01826, EC 2.5.1.54). Catalysed by 3-deoxy-7-phosphoheptulonate synthase: SL003B_2750.
2) 2-Dehydro-3-deoxy-D-arabino-heptonate 7-phosphate => 3-Dehydroquinate. 2-Dehydro-3-deoxy-D-arabino-heptonate 7-phosphate <=> 3-Dehydroquinate + Orthophosphate (R03083, EC 4.2.3.4). Catalysed by 3-dehydroquinate synthase: aroB (SL003B_0346).
3) 3-Dehydroquinate => 3-Dehydroshikimate. 3-Dehydroquinate <=> 3-Dehydroshikimate + H2O (R03084, EC 4.2.1.10). Catalysed by 3-dehydroquinate dehydratase II: aroQ (SL003B_2045).
4) 3-Dehydroshikimate => Shikimate. Shikimate + NADP+ <=> 3-Dehydroshikimate + NADPH + H+ (R02413, EC 1.1.1.25). Catalysed by shikimate dehydrogenase: SL003B_0069.
5) Shikimate => Shikimate 3-phosphate. ATP + Shikimate <=> ADP + Shikimate 3-phosphate (R02412, EC 2.7.1.71). Catalysed by shikimate kinase: SL003B_0347.
6) Shikimate 3-phosphate => 5-O-(1-Carboxyvinyl)-3-phosphoshikimate. Phosphoenolpyruvate + Shikimate 3-phosphate <=> Orthophosphate + 5-O-(1-Carboxyvinyl)-3-phosphoshikimate (R03460, EC 2.5.1.19). Catalysed by 3-phosphoshikimate 1-carboxyvinyltransferase: SL003B_4184.
7) 5-O-(1-Carboxyvinyl)-3-phosphoshikimate => Chorismate. 5-O-(1-Carboxyvinyl)-3-phosphoshikimate <=> Chorismate + Orthophosphate (R01714, EC 4.2.3.5). Catalysed by chorismate synthase: SL003B_3314.

## Tryptophan biosynthesis, chorismate => tryptophan (module M00023, complete in this genome)
1) Chorismate => Anthranilate. Chorismate + Ammonia <=> Anthranilate + Pyruvate + H2O (R00985, EC 4.1.3.27). Catalysed by anthranilate synthase: trpE (SL003B_2542). Alternatively: Chorismate + L-Glutamine <=> Anthranilate + Pyruvate + L-Glutamate (R00986, EC 4.1.3.27). Catalysed by anthranilate synthase: trpE.
2) Anthranilate => N-(5-Phospho-D-ribosyl)anthranilate. N-(5-Phospho-D-ribosyl)anthranilate + Diphosphate <=> Anthranilate + 5-Phospho-alpha-D-ribose 1-diphosphate (R01073, EC 2.4.2.18). Catalysed by anthranilate phosphoribosyltransferase: trpD (SL003B_2184).
3) N-(5-Phospho-D-ribosyl)anthranilate <=> 1-(2-Carboxyphenylamino)-1-deoxy-D-ribulose 5-phosphate (R03509, EC 5.3.1.24). Catalysed by phosphoribosylanthranilate isomerase: SL003B_0053.
4) 1-(2-Carboxyphenylamino)-1-deoxy-D-ribulose 5-phosphate => Indoleglycerol phosphate. 1-(2-Carboxyphenylamino)-1-deoxy-D-ribulose 5-phosphate <=> Indoleglycerol phosphate + CO2 + H2O (R03508, EC 4.1.1.48). Catalysed by indole-3-glycerol phosphate synthase: trpC (SL003B_2183).
5) Indoleglycerol phosphate => L-Tryptophan. L-Serine + Indoleglycerol phosphate <=> L-Tryptophan + D-Glyceraldehyde 3-phosphate + H2O (R02722, EC 4.2.1.20). Catalysed by tryptophan synthase alpha chain: SL003B_0050; tryptophan synthase beta chain: trpB (SL003B_0052).

## Ornithine biosynthesis, glutamate => ornithine (module M00028, complete in this genome)
1) L-Glutamate => N-Acetyl-L-glutamate. Acetyl-CoA + L-Glutamate <=> CoA + N-Acetyl-L-glutamate (R00259, EC 2.3.1.1). Catalysed by glutamate N-acetyltransferase / amino-acid N-acetyltransferase: argJ (SL003B_0461).
2) N-Acetyl-L-glutamate => N-Acetyl-L-glutamate 5-phosphate. ATP + N-Acetyl-L-glutamate <=> ADP + N-Acetyl-L-glutamate 5-phosphate (R02649, EC 2.7.2.8). Catalysed by acetylglutamate kinase: SL003B_3637.
3) N-Acetyl-L-glutamate 5-phosphate => N-Acetyl-L-glutamate 5-semialdehyde. N-Acetyl-L-glutamate 5-semialdehyde + Orthophosphate + NADP+ <=> N-Acetyl-L-glutamate 5-phosphate + NADPH + H+ (R03443, EC 1.2.1.38). Catalysed by N-acetyl-gamma-glutamyl-phosphate reductase: SL003B_0152.
4) N-Acetyl-L-glutamate 5-semialdehyde => N-Acetylornithine. N-Acetylornithine + 2-Oxoglutarate <=> N-Acetyl-L-glutamate 5-semialdehyde + L-Glutamate (R02283, EC 2.6.1.11). Catalysed by acetylornithine/N-succinyldiaminopimelate aminotransferase: argD.
5) N-Acetylornithine => L-Ornithine. N-Acetylornithine + H2O <=> Acetate + L-Ornithine (R00669, EC 3.5.1.16). Catalysed by acetylornithine deacetylase: argE (SL003B_2648). Alternatively: N-Acetylornithine + L-Glutamate <=> L-Ornithine + N-Acetyl-L-glutamate (R02282, EC 2.3.1.35). Catalysed by glutamate N-acetyltransferase / amino-acid N-acetyltransferase: argJ.

## Glycolysis, core module involving three-carbon compounds (module M00002, complete in this genome)
1) Glycerone phosphate <=> D-Glyceraldehyde 3-phosphate. D-Glyceraldehyde 3-phosphate <=> Glycerone phosphate (R01015, EC 5.3.1.1). Catalysed by triosephosphate isomerase (TIM): tpiA (SL003B_2186).
2) D-Glyceraldehyde 3-phosphate <=> 3-Phospho-D-glyceroyl phosphate. D-Glyceraldehyde 3-phosphate + Orthophosphate + NAD+ <=> 3-Phospho-D-glyceroyl phosphate + NADH + H+ (R01061, EC 1.2.1.12). Catalysed by glyceraldehyde 3-phosphate dehydrogenase (phosphorylating): SL003B_0908.
3) 3-Phospho-D-glyceroyl phosphate <=> 3-Phospho-D-glycerate. ATP + 3-Phospho-D-glycerate <=> ADP + 3-Phospho-D-glyceroyl phosphate (R01512, EC 2.7.2.3). Catalysed by phosphoglycerate kinase: pgk (SL003B_0905).
4) 3-Phospho-D-glycerate <=> 2-Phospho-D-glycerate. 2-Phospho-D-glycerate <=> 3-Phospho-D-glycerate (R01518, EC 5.4.2.11). Catalysed by 2,3-bisphosphoglycerate-dependent phosphoglycerate mutase: SL003B_4296.
5) 2-Phospho-D-glycerate <=> Phosphoenolpyruvate. 2-Phospho-D-glycerate <=> Phosphoenolpyruvate + H2O (R00658, EC 4.2.1.11). Catalysed by enolase 1/2/3: eno (SL003B_2232).
6) Phosphoenolpyruvate => Pyruvate. ATP + Pyruvate <=> ADP + Phosphoenolpyruvate (R00200, EC 2.7.1.40). Catalysed by pyruvate kinase: pyk (SL003B_0863).

## Threonine biosynthesis, aspartate => homoserine => threonine (module M00018, complete in this genome)
1) L-Aspartate => 4-Phospho-L-aspartate. Reaction R00480 (SL003B_0473), as in step 1 of module M00016.
2) 4-Phospho-L-aspartate => L-Aspartate 4-semialdehyde. Reaction R02291 (asd), as in step 2 of module M00016.
3) L-Aspartate 4-semialdehyde => L-Homoserine. L-Homoserine + NAD+ <=> L-Aspartate 4-semialdehyde + NADH + H+ (R01773, EC 1.1.1.3). Catalysed by homoserine dehydrogenase: SL003B_2659. Alternatively: L-Homoserine + NADP+ <=> L-Aspartate 4-semialdehyde + NADPH + H+ (R01775, EC 1.1.1.3). Catalysed by homoserine dehydrogenase: SL003B_2659.
4) L-Homoserine => O-Phospho-L-homoserine. ATP + L-Homoserine <=> ADP + O-Phospho-L-homoserine (R01771, EC 2.7.1.39). Catalysed by homoserine kinase type II: SL003B_3382.
5) O-Phospho-L-homoserine => L-Threonine. O-Phospho-L-homoserine + H2O <=> L-Threonine + Orthophosphate (R01466, EC 4.2.3.1). Catalysed by threonine synthase: thrC (SL003B_3388).

## Pentose phosphate pathway, non-oxidative phase, fructose-6P => ribose-5P (module M00007, complete in this genome)
1) D-Fructose 6-phosphate + D-Glyceraldehyde 3-phosphate <=> D-Erythrose 4-phosphate + D-Xylulose 5-phosphate (R01067, EC 2.2.1.1). Catalysed by transketolase: SL003B_0909, cbbT (SL003B_0990), SL003B_2450, SL003B_2451.
2) D-Erythrose 4-phosphate + D-Fructose 6-phosphate <=> Sedoheptulose 7-phosphate + D-Glyceraldehyde 3-phosphate. Sedoheptulose 7-phosphate + D-Glyceraldehyde 3-phosphate <=> D-Erythrose 4-phosphate + D-Fructose 6-phosphate (R08575, EC 2.2.1.2). Catalysed by transaldolase: SL003B_4220.
3) Sedoheptulose 7-phosphate + D-Glyceraldehyde 3-phosphate <=> D-Ribose 5-phosphate + D-Xylulose 5-phosphate (R01641, EC 2.2.1.1). Catalysed by transketolase: SL003B_0909, cbbT, SL003B_2450, SL003B_2451.
4) D-Xylulose 5-phosphate <=> D-Ribulose 5-phosphate. D-Ribulose 5-phosphate <=> D-Xylulose 5-phosphate (R01529, EC 5.1.3.1). Catalysed by ribulose-phosphate 3-epimerase: SL003B_0985.
5) D-Ribulose 5-phosphate <=> D-Ribose 5-phosphate. D-Ribose 5-phosphate <=> D-Ribulose 5-phosphate (R01056, EC 5.3.1.6). Catalysed by ribose 5-phosphate isomerase A: rpiA (SL003B_2757).

## Citrate cycle, first carbon oxidation, oxaloacetate => 2-oxoglutarate (module M00010, complete in this genome)
1) Oxaloacetate + Acetyl-CoA => Citrate. Citrate + CoA <=> Acetyl-CoA + H2O + Oxaloacetate (R00351, EC 2.3.3.1). Catalysed by citrate synthase: gltA (SL003B_2107), SL003B_2471.
2) Citrate => Isocitrate. Citrate <=> cis-Aconitate + H2O (R01325, EC 4.2.1.3). Catalysed by aconitate hydratase: SL003B_0255. Then: Isocitrate <=> cis-Aconitate + H2O (R01900, EC 4.2.1.3). Catalysed by aconitate hydratase: SL003B_0255. Alternatively: Citrate <=> Isocitrate (R01324, EC 4.2.1.3). Catalysed by aconitate hydratase: SL003B_0255.
3) Isocitrate => 2-Oxoglutarate. Isocitrate + NADP+ <=> Oxalosuccinate + NADPH + H+ (R01899, EC 1.1.1.42). Catalysed by isocitrate dehydrogenase: SL003B_1563, SL003B_1566. Then: Oxalosuccinate <=> 2-Oxoglutarate + CO2 (R00268, EC 1.1.1.42). Catalysed by isocitrate dehydrogenase: SL003B_1563, SL003B_1566. Alternatively: Isocitrate + NADP+ <=> 2-Oxoglutarate + CO2 + NADPH + H+ (R00267, EC 1.1.1.42). Catalysed by isocitrate dehydrogenase: SL003B_1563, SL003B_1566. Alternatively: Isocitrate + NAD+ <=> 2-Oxoglutarate + CO2 + NADH + H+ (R00709, EC 1.1.1.41). Catalysed by isocitrate dehydrogenase (NAD+): SL003B_0542.

## Serine biosynthesis, glycerate-3P => serine (module M00020, complete in this genome)
1) 3-Phospho-D-glycerate <=> 3-Phosphonooxypyruvate. 3-Phospho-D-glycerate + NAD+ <=> 3-Phosphonooxypyruvate + NADH + H+ (R01513, EC 1.1.1.95). Catalysed by D-3-phosphoglycerate dehydrogenase / 2-oxoglutarate reductase: SL003B_0545, SL003B_0932, SL003B_1403.
2) 3-Phosphonooxypyruvate <=> O-Phospho-L-serine. O-Phospho-L-serine + 2-Oxoglutarate <=> 3-Phosphonooxypyruvate + L-Glutamate (R04173, EC 2.6.1.52). Catalysed by phosphoserine aminotransferase: SL003B_0931.
3) O-Phospho-L-serine => L-Serine. O-Phospho-L-serine + H2O <=> L-Serine + Orthophosphate (R00582, EC 3.1.3.3). Catalysed by phosphoserine phosphatase: SL003B_1386.

## Proline biosynthesis, glutamate => proline (module M00015, complete in this genome)
1) L-Glutamate => L-Glutamyl 5-phosphate. ATP + L-Glutamate <=> ADP + L-Glutamyl 5-phosphate (R00239, EC 2.7.2.11). Catalysed by glutamate 5-kinase: SL003B_4149.
2) L-Glutamyl 5-phosphate => L-Glutamate 5-semialdehyde. L-Glutamate 5-semialdehyde + Orthophosphate + NADP+ <=> L-Glutamyl 5-phosphate + NADPH + H+ (R03313, EC 1.2.1.41). Catalysed by glutamate-5-semialdehyde dehydrogenase: proA (SL003B_4150).
3) L-Glutamate 5-semialdehyde => (S)-1-Pyrroline-5-carboxylate. L-Glutamate 5-semialdehyde <=> (S)-1-Pyrroline-5-carboxylate + H2O (R03314). Non-enzymatic.
4) (S)-1-Pyrroline-5-carboxylate => L-Proline. L-Proline + NADP+ <=> (S)-1-Pyrroline-5-carboxylate + NADPH + H+ (R01251, EC 1.5.1.2). Catalysed by pyrroline-5-carboxylate reductase: proC (SL003B_1199).

## Arginine biosynthesis, ornithine => arginine (module M00844, complete in this genome)
1) Carbamoyl phosphate + L-Ornithine => L-Citrulline. Carbamoyl phosphate + L-Ornithine <=> Orthophosphate + L-Citrulline (R01398, EC 2.1.3.3). Catalysed by ornithine carbamoyltransferase: argF (SL003B_3272).
2) L-Citrulline + L-Aspartate => N-(L-Arginino)succinate. ATP + L-Citrulline + L-Aspartate <=> AMP + Diphosphate + N-(L-Arginino)succinate (R01954, EC 6.3.4.5). Catalysed by argininosuccinate synthase: argG (SL003B_0229).
3) N-(L-Arginino)succinate => L-Arginine + Fumarate. N-(L-Arginino)succinate <=> Fumarate + L-Arginine (R01086, EC 4.3.2.1). Catalysed by argininosuccinate lyase: SL003B_0124.

## Cysteine biosynthesis, serine => cysteine (module M00021, complete in this genome)
1) L-Serine => O-Acetyl-L-serine. L-Serine + Acetyl-CoA <=> O-Acetyl-L-serine + CoA (R00586, EC 2.3.1.30). Catalysed by serine O-acetyltransferase: cysE (SL003B_1629).
2) O-Acetyl-L-serine + Hydrogen sulfide => L-Cysteine. O-Acetyl-L-serine + Hydrogen sulfide <=> L-Cysteine + Acetate (R00897, EC 2.5.1.47). Catalysed by cysteine synthase: cysK1 (SL003B_0045), SL003B_2014.

## Methionine biosynthesis, aspartate => homoserine => methionine (module M00017, partly present)
1) L-Aspartate => 4-Phospho-L-aspartate. Reaction R00480 (SL003B_0473), as in step 1 of module M00016.
2) 4-Phospho-L-aspartate => L-Aspartate 4-semialdehyde. Reaction R02291 (asd), as in step 2 of module M00016.
3) L-Aspartate 4-semialdehyde => L-Homoserine. Reaction R01773 (SL003B_2659), as in step 3 of module M00018. Alternatively: Reaction R01775 (SL003B_2659), as in step 3 of module M00018.
4) L-Homoserine => O-Succinyl-L-homoserine. Succinyl-CoA + L-Homoserine <=> CoA + O-Succinyl-L-homoserine (R01777, EC 2.3.1.46). Catalysed by homoserine O-acetyltransferase/O-succinyltransferase: metX (SL003B_0215).
5) O-Succinyl-L-homoserine => L-Cystathionine. Reaction R03260. No gene is listed for this step.
6) From the product of step 3: L-Homoserine => O-Phospho-L-homoserine. Reaction R01771 (SL003B_3382), as in step 4 of module M00018.
7) O-Phospho-L-homoserine => L-Cystathionine. Reaction R13363. No gene is listed for this step.
8) L-Cystathionine => L-Homocysteine. L-Cystathionine + H2O <=> L-Homocysteine + Ammonia + Pyruvate (R01286, EC 4.4.1.13). Catalysed by cysteine-S-conjugate beta-lyase: metC (SL003B_2003).
9) L-Homocysteine => L-Methionine. 5-Methyltetrahydrofolate + L-Homocysteine <=> Tetrahydrofolate + L-Methionine (R00946, EC 2.1.1.13). Catalysed by 5-methyltetrahydrofolate--homocysteine methyltransferase: SL003B_1307, SL003B_2777.

## Phenylalanine biosynthesis, chorismate => phenylpyruvate => phenylalanine (module M00024, partly present)
1) Chorismate <=> Prephenate (R01715, EC 5.4.99.5). Catalysed by chorismate mutase: SL003B_0095; chorismate mutase / prephenate dehydratase: SL003B_0214.
2) Prephenate => Phenylpyruvate. Prephenate <=> Phenylpyruvate + H2O + CO2 (R01373, EC 4.2.1.51). Catalysed by prephenate dehydratase: SL003B_4294; chorismate mutase / prephenate dehydratase: SL003B_0214.
3) Phenylpyruvate => L-Phenylalanine. L-Phenylalanine + 2-Oxoglutarate <=> Phenylpyruvate + L-Glutamate (R00694, EC 2.6.1.1, 2.6.1.9). Catalysed by aspartate aminotransferase: aatA (SL003B_1249); histidinol-phosphate aminotransferase: SL003B_0213.

## Isoleucine biosynthesis, pyruvate => 2-oxobutanoate (module M00535, partly present)
1) Pyruvate => (R)-2-Methylmalate. Reaction R07399. No gene is listed for this step.
2) (R)-2-Methylmalate => 2-Methylmaleate. (R)-2-Methylmalate <=> 2-Methylmaleate + H2O (R03896, EC 4.2.1.35). Catalysed by 3-isopropylmalate/(R)-2-methylmalate dehydratase large subunit: leuC (SL003B_0090), SL003B_3833; 3-isopropylmalate/(R)-2-methylmalate dehydratase small subunit: leuD (SL003B_0153), leuD (SL003B_3832).
3) 2-Methylmaleate => D-erythro-3-Methylmalate. 2-Methylmaleate + H2O <=> D-erythro-3-Methylmalate (R03898, EC 4.2.1.35). Catalysed by 3-isopropylmalate/(R)-2-methylmalate dehydratase large subunit: leuC, SL003B_3833; 3-isopropylmalate/(R)-2-methylmalate dehydratase small subunit: leuD.
4) D-erythro-3-Methylmalate => 2-Oxobutanoate. 2-Oxobutanoate + CO2 + NADH + H+ <=> D-erythro-3-Methylmalate + NAD+ (R00994, EC 1.1.1.85). Catalysed by 3-isopropylmalate dehydrogenase: leuB (SL003B_0365).

## Further reactions
- N-Acetyl-L-citrulline => L-Citrulline. N-Acetyl-L-citrulline + H2O <=> Acetate + L-Citrulline (R09107, EC 3.5.1.16). Catalysed by acetylornithine deacetylase: argE.
- L-Threonine => 2-Oxobutanoate. L-Threonine <=> 2-Oxobutanoate + Ammonia (R00996, EC 4.3.1.19). Catalysed by threonine dehydratase: SL003B_1487, SL003B_1907, SL003B_3513.
- L-Methionine => S-Adenosyl-L-methionine. Orthophosphate + Diphosphate + S-Adenosyl-L-methionine <=> ATP + L-Methionine + H2O (R00177, EC 2.5.1.6). Catalysed by S-adenosylmethionine synthetase: SL003B_0998, SL003B_4308.
- D-Fructose 1,6-bisphosphate <=> D-Glyceraldehyde 3-phosphate. D-Fructose 1,6-bisphosphate <=> Glycerone phosphate + D-Glyceraldehyde 3-phosphate (R01068, EC 4.1.2.13). Catalysed by fructose-bisphosphate aldolase, class II: SL003B_0904, SL003B_0989.
- Prephenate => 3-(4-Hydroxyphenyl)pyruvate. Prephenate + NAD+ <=> 3-(4-Hydroxyphenyl)pyruvate + CO2 + NADH + H+ (R01728, EC 1.3.1.12). Catalysed by cyclohexadieny/prephenate dehydrogenase: SL003B_0212.
- 3-(4-Hydroxyphenyl)pyruvate => L-Tyrosine. L-Tyrosine + 2-Oxoglutarate <=> 3-(4-Hydroxyphenyl)pyruvate + L-Glutamate (R00734, EC 2.6.1.1, 2.6.1.9). Catalysed by aspartate aminotransferase: aatA; histidinol-phosphate aminotransferase: SL003B_0213.
- L-Arogenate => L-Tyrosine. L-Arogenate + NAD+ <=> L-Tyrosine + CO2 + NADH + H+ (R00732, EC 1.3.1.43). Catalysed by cyclohexadieny/prephenate dehydrogenase: SL003B_0212.
- L-Arogenate => L-Phenylalanine. L-Arogenate <=> L-Phenylalanine + H2O + CO2 (R00691, EC 4.2.1.51). Catalysed by prephenate dehydratase: SL003B_4294; chorismate mutase / prephenate dehydratase: SL003B_0214.
- D-Ribose 5-phosphate => 5-Phospho-alpha-D-ribose 1-diphosphate. ATP + D-Ribose 5-phosphate <=> AMP + 5-Phospho-alpha-D-ribose 1-diphosphate (R01049, EC 2.7.6.1). Catalysed by ribose-phosphate pyrophosphokinase: SL003B_1095, SL003B_1191.
- Pyruvate => Oxaloacetate. ATP + Pyruvate + HCO3- <=> ADP + Orthophosphate + Oxaloacetate (R00344, EC 6.4.1.1). Catalysed by pyruvate carboxylase: SL003B_0402.
- 3-Methyl-2-oxobutanoic acid => alpha-Isopropylmalate. alpha-Isopropylmalate + CoA <=> Acetyl-CoA + 3-Methyl-2-oxobutanoic acid + H2O (R01213, EC 2.3.3.13). Catalysed by 2-isopropylmalate synthase: SL003B_1389, leuA1 (SL003B_2736).
- alpha-Isopropylmalate => (2R,3S)-3-Isopropylmalate. (2R,3S)-3-Isopropylmalate <=> alpha-Isopropylmalate (R10170, EC 4.2.1.33). Catalysed by 3-isopropylmalate/(R)-2-methylmalate dehydratase large subunit: leuC, SL003B_3833; 3-isopropylmalate/(R)-2-methylmalate dehydratase small subunit: leuD.
- (2R,3S)-3-Isopropylmalate => 4-Methyl-2-oxopentanoate. (2R,3S)-3-Isopropylmalate + NAD+ <=> 4-Methyl-2-oxopentanoate + CO2 + NADH + H+ (R10052, EC 1.1.1.85). Catalysed by 3-isopropylmalate dehydrogenase: leuB.
- L-Aspartate <=> Oxaloacetate. L-Aspartate + 2-Oxoglutarate <=> Oxaloacetate + L-Glutamate (R00355, EC 2.6.1.1). Catalysed by aspartate aminotransferase: aatA.
- L-Aspartate => L-Asparagine. ATP + L-Aspartate + L-Glutamine + H2O <=> AMP + Diphosphate + L-Asparagine + L-Glutamate (R00578, EC 6.3.5.4). Catalysed by asparagine synthase (glutamine-hydrolysing): SL003B_2638.
- L-Glutamate => L-Glutamine. ATP + L-Glutamate + Ammonia <=> ADP + Orthophosphate + L-Glutamine (R00253, EC 6.3.1.2). Catalysed by glutamine synthetase: glnA3 (SL003B_2058), SL003B_3523, SL003B_3525, ipuC (SL003B_3558).
- L-Glutamine => L-Glutamate. 2 L-Glutamate + NADP+ <=> L-Glutamine + 2-Oxoglutarate + NADPH + H+ (R00114, EC 1.4.1.13). Catalysed by glutamate synthase (NADPH) large chain: gltB (SL003B_0848); glutamate synthase (NADPH) small chain: SL003B_0847.
- L-Threonine <=> Glycine. L-Threonine <=> Glycine + Acetaldehyde (R00751, EC 4.1.2.48). Catalysed by threonine aldolase: SL003B_0853.
- Glycine <=> L-Serine. 5,10-Methylenetetrahydrofolate + Glycine + H2O <=> Tetrahydrofolate + L-Serine (R00945, EC 2.1.2.1). Catalysed by glycine hydroxymethyltransferase: glyA-3 (SL003B_0170), glyA (SL003B_1916).
- L-Serine => Pyruvate. L-Serine <=> Pyruvate + Ammonia (R00220, EC 4.3.1.17, 4.3.1.19). Catalysed by L-serine dehydratase: SL003B_3586; threonine dehydratase: SL003B_1487, SL003B_1907, SL003B_3513.
- (S)-1-Pyrroline-5-carboxylate => L-Proline. L-Proline + NAD+ <=> (S)-1-Pyrroline-5-carboxylate + NADH + H+ (R01248, EC 1.5.1.2). Catalysed by pyrroline-5-carboxylate reductase: proC.
- O-Phospho-L-serine => L-Cysteine. O-Phospho-L-serine + Hydrogen sulfide <=> L-Cysteine + Orthophosphate (R07274, EC 2.5.1.47). Catalysed by cysteine synthase: cysK1, SL003B_2014.
- L-Histidinol => L-Histidine. L-Histidinol + 2 NAD+ + H2O <=> L-Histidine + 2 NADH + 2 H+ (R01158, EC 1.1.1.23). Catalysed by histidinol dehydrogenase: hisD.
- L-Leucine <=> 4-Methyl-2-oxopentanoate. L-Leucine + 2-Oxoglutarate <=> 4-Methyl-2-oxopentanoate + L-Glutamate (R01090, EC 2.6.1.42). Catalysed by branched-chain amino acid aminotransferase: SL003B_1205, ilvE, SL003B_2978.

## Modules complete in this genome
- Valine/isoleucine biosynthesis, pyruvate => valine / 2-oxobutanoate => isoleucine (M00019)
- Serine biosynthesis, glycerate-3P => serine (M00020)
- Cysteine biosynthesis, serine => cysteine (M00021)
- Shikimate pathway, phosphoenolpyruvate + erythrose-4P => chorismate (M00022)
- Tryptophan biosynthesis, chorismate => tryptophan (M00023)
- Histidine biosynthesis, PRPP => histidine (M00026)
- Ornithine biosynthesis, glutamate => ornithine (M00028)
- Citrate cycle, first carbon oxidation, oxaloacetate => 2-oxoglutarate (M00010)
- Glycolysis, core module involving three-carbon compounds (M00002)
- PRPP biosynthesis, ribose-5P => PRPP (M00005)
- Pentose phosphate pathway, non-oxidative phase, fructose-6P => ribose-5P (M00007)
- Proline biosynthesis, glutamate => proline (M00015)
- Lysine biosynthesis, succinyl-DAP pathway, aspartate => lysine (M00016)
- Threonine biosynthesis, aspartate => homoserine => threonine (M00018)
- Isoleucine biosynthesis, threonine => 2-oxobutanoate => isoleucine (M00570)
- Leucine biosynthesis, 2-oxoisovalerate => 2-oxoisocaproate (M00432)
- Arginine biosynthesis, ornithine => arginine (M00844)
